Reactions with no subsystem in Acutalibacter muris (part 1 of 2)
Subsystem of KB18 (AGStecher/OMM12-Resource), a genome-scale metabolic model of Acutalibacter muris. It holds 335 reactions and 38 genes.

- H2O [cytosol] + ATP [cytosol] + L-Glutamate [extracellular space] -> H+ [cytosol] + ADP [cytosol] + Phosphate [cytosol] + L-Glutamate [cytosol]. ATP phosphohydrolase (polar-amino-acid-importing) (EC 3.6.3.21), encoded by QQR30921_1. MetaNetX MNXR100299.
- 0.0051655 TPP + 36.5027 H2O + 41.3099 ATP + 0.0051655 NAD + 0.302882 L-Glutamate + 0.302882 L-Glutamine + 0.0051655 NADP + 0.0434227 UTP + 0.131708 L-Methionine + 0.0051655 S-Adenosyl-L-methionine + 0.0051655 CoA + 0.25153 L-Serine + 0.065235 GTP + 0.172124 L-Aspartate + 0.310489 L-Alanine + 0.475006 Glycine + 0.37563 L-Lysine + 0.172124 L-Asparagine + 0.0051655 Riboflavin + 0.224427 L-Arginine + 0.0401912 CTP + 0.063239 L-Tryptophan + 0.204457 L-Phenylalanine + 0.128855 L-Tyrosine + 0.0660919 L-Cysteine + 0.0051655 Tetrahydrofolate + 0.0051655 10-Formyltetrahydrofolate + 0.0051655 5-Methyltetrahydrofolate + 0.216819 L-Threonine + 0.403208 L-Leucine + 0.0142772 dATP + 0.0051655 Putrescine + 0.0950963 L-Histidine + 0.357086 L-Valine + 0.0277901 dGTP + 0.0142772 TTP + 0.313818 L-Isoleucine + 0.0277901 dCTP + 0.00729445 Sulfate + 0.00729445 Co2+ + 0.00189232 Bactoprenyl diphosphate + 0.0051655 FAD + 0.0051655 Heme + 0.00729445 Mn2+ + 0.00729445 Zn2+ + 0.186864 L-Proline + 0.0051655 Spermidine + 0.00729445 fe3 + 0.0051655 ACP + 0.00729445 Ca2+ + 0.00729445 Cu2+ + 0.00729445 Fe2+ + 0.00729445 K+ + 0.0051655 GSH + 0.00729445 Cl- + 0.00729445 Mg + 0.0051655 Pyridoxal phosphate + 0.0051655 Calomide + 0.0051655 Siroheme + 0.00868943 Phosphatidylglycerol dioctadecanoyl + 0.00868943 Stearoylcardiolipin (B. subtilis) + 0.00868943 Diisoheptadecanoylphosphatidylglycerol + 0.00868943 Isoheptadecanoylcardiolipin (B. subtilis) + 0.00868943 Dianteisoheptadecanoylphosphatidylglycerol + 0.00868943 Anteisoheptadecanoylcardiolipin (B. subtilis) + 0.00868943 phosphatidylethanolamine dioctadecanoyl + 0.00868943 Dianteisoheptadecanoylphosphatidylethanolamine + 0.00868943 Diisoheptadecanoylphosphatidylethanolamine + 0.00189232 tcam + 0.00189232 Peptidoglycan polymer (n subunits) + 0.00189232 glycerol teichoic acid (n=45), linked, unsubstituted + 0.00189232 glycerol teichoic acid (n=45), linked, D-ala substituted + 0.00189232 glycerol teichoic acid (n=45), linked, glucose substituted + 0.00189232 Stearoyllipoteichoic acid (n=24), linked, unsubstituted + 0.00189232 Isoheptadecanoyllipoteichoic acid (n=24), linked, unsubstituted + 0.00189232 Anteisoheptadecanoyllipoteichoic acid (n=24), linked, unsubstituted + 0.00189232 Stearoyllipoteichoic acid (n=24), linked, glucose substituted + 0.00189232 Isoheptadecanoyllipoteichoic acid (n=24), linked, glucose substituted + 0.00189232 Anteisoheptadecanoyllipoteichoic acid (n=24), linked, glucose substituted + 0.00189232 Stearoyllipoteichoic acid (n=24), linked, N-acetyl-D-glucosamine + 0.00189232 Isoheptadecanoyllipoteichoic acid (n=24), linked, N-acetyl-D-glucosamine + 0.00189232 Anteisoheptadecanoyllipoteichoic acid (n=24), linked, N-acetyl-D-glucosamine + 0.00189232 Stearoyllipoteichoic acid (n=24), linked, D-alanine substituted + 0.00189232 Isoheptadecanoyllipoteichoic acid (n=24), linked, D-alanine substituted + 0.00189232 Anteisoheptadecanoyllipoteichoic acid (n=24), linked, D-alanine substituted -> 41.257 H+ + 41.257 ADP + 41.2497 Phosphate + 0.285899 PPi + 0.0051655 apo-ACP + 0.0051655 Dimethylbenzimidazole + 0.0051655 Cobinamide + 0.00756929 Peptidoglycan polymer (n-1 subunits) + Biomass in the cytosol. Bacterial Gram-positive biomass reaction, no gene assigned.
- Nicotinate ribonucleotide + Dimethylbenzimidazole <-> H+ + Niacin + alpha-Ribazole 5'-phosphate in the cytosol. Nicotinate-nucleotide:dimethylbenzimidazole phospho-D-ribosyltransferase (EC 2.4.2.21), no gene assigned. KEGG R04148; MetaNetX MNXR101979.
- H+ [extracellular space] + Niacin [extracellular space] <-> H+ [cytosol] + Niacin [cytosol]. Nicotinic acid transport via proton symport (periplasm), no gene assigned.
- H2O + alpha-Ribazole 5'-phosphate -> Phosphate + alpha-Ribazole in the cytosol. alpha-ribazole 5-phosphate phosphatase (EC 3.1.3.73), no gene assigned. KEGG R04594; MetaNetX MNXR104116.
- alpha-Ribazole + Adenosylcobinamide-GDP <-> H+ + GMP + Calomide in the cytosol. Adenosylcobalamin 5'-phosphate synthase (EC 2.7.8.26), no gene assigned. KEGG R05223; MetaNetX MNXR95469.
- H2O + GMP -> Phosphate + Guanosine in the cytosol. Guanosine 5'-monophosphate phosphohydrolase (EC 3.1.3.5), no gene assigned. KEGG R01227; MetaNetX MNXR100381.
- H+ [extracellular space] + Guanosine [extracellular space] <-> H+ [cytosol] + Guanosine [cytosol]. Guanosine ion-coupled transport, encoded by QQR31639_1.
- H+ [extracellular space] + Guanosine [periplasm] <-> H+ [cytosol] + Guanosine [cytosol]. transport of guanosine [extraorganism-cytosol](secondary symport), encoded by QQR31639_1.
- ATP + Cobinamide <-> Triphosphate + Adenosyl cobinamide in the cytosol. ATP:cobinamide Cobeta-adenosyltransferase (EC 2.5.1.17), no gene assigned.
- ATP + Cob(I)yrinate diamide <-> Triphosphate + Adenosyl cobyrinate diamide in the cytosol. ATP:cob(I)yrinic acid-a,c-diamide Cobeta-adenosyltransferase (EC 2.5.1.17), no gene assigned.
- 4 H2O + 4 ATP + 4 L-Glutamine + Adenosyl cobyrinate diamide -> 4 H+ + 4 ADP + 4 Phosphate + 4 L-Glutamate + Adenosylcobyric acid in the cytosol. adenosylcobyric acid synthase (glutamine-hydrolysing) (EC 6.3.5.10), no gene assigned.
- ATP + L-Glutamate + L-Cysteine -> H+ + ADP + Phosphate + gamma-Glutamylcysteine in the cytosol. L-Glutamate:L-cysteine gamma-ligase (ADP-forming) (EC 6.3.2.2), no gene assigned. KEGG R00894; MetaNetX MNXR100074.
- ATP + Glycine + gamma-Glutamylcysteine -> H+ + ADP + Phosphate + GSH in the cytosol. gamma-L-Glutamyl-L-cysteine:glycine ligase (ADP-forming) (EC 6.3.2.3), no gene assigned. KEGG R00497; MetaNetX MNXR100450.
- ATP + Adenosyl cobinamide -> H+ + ADP + Adenosyl cobinamide phosphate in the cytosol. Adenosyl cobinamide kinase (EC 2.7.1.156), no gene assigned. KEGG R05221; MetaNetX MNXR95465.
- GTP + Adenosyl cobinamide phosphate <-> PPi + Adenosylcobinamide-GDP in the cytosol. Adenosyl cobinamide phosphate guanyltransferase (EC 2.7.7.62), no gene assigned. KEGG R05222; MetaNetX MNXR95216.
- CoA + apo-ACP <-> H+ + ACP + Adenosine 3-5-bisphosphate in the cytosol. CoA:apo-[acyl-carrier-protein] pantetheinephosphotransferase (EC 2.7.8.7), no gene assigned.
- H2O + Adenosine 3-5-bisphosphate -> Phosphate + AMP in the cytosol. Adenosine 3',5'-bisphosphate 3'-phosphohydrolase (EC 3.1.3.7), no gene assigned. KEGG R00188; MetaNetX MNXR96321.
- Peptidoglycan polymer (n-1 subunits) + Prenol-45n teichoic acid <-> H+ + Undecaprenylphosphate + glycerol teichoic acid (n=45), linked, unsubstituted in the cytosol. Teichoic acid (unsubstituted) export (EC 7.5.2.4, 3.6.3.40), no gene assigned.
- UDP-N-acetylglucosamine + Undecaprenylphosphate <-> UMP + Undecaprenyl diphospho N-acetyl-glucosamine in the cytosol. UDP-N-acetyl-D-glucosamine:undecaprenyl-phosphate N-acetyl-D-glucosamine phosphotransferase (EC 2.7.8.33), no gene assigned.
- H2O + 30 UDP-glucose + 30 UDP-N-acetyl-D-galactosamine <-> 30 H+ + 30 UDP + 30 UMP + tcam in the cytosol. TECA4S, no gene assigned.
- H2O + UMP -> Phosphate + Uridine in the cytosol. Uridine 5'-monophosphate phosphohydrolase (EC 3.1.3.5), no gene assigned. KEGG R00963; MetaNetX MNXR102032.
- UDP-N-acetyl-D-mannosamine + Undecaprenyl diphospho N-acetyl-glucosamine <-> UDP + N-Acetyl-beta-D-mannosaminyl-1,4-N-acetyl-D- glucosaminyldiphosphoundecaprenol in the cytosol. UDP-N-acetyl-D-mannosamine:N-acetyl-beta-D-glucosaminyldiphosphoundecaprenol beta-1,4-N-acetylmannosaminyltransferase (EC 2.4.1.187), no gene assigned. MetaNetX MNXR109685.
- 45 CDPglycerol + N-Acetyl-beta-D-mannosaminyl-1,4-N-acetyl-D- glucosaminyldiphosphoundecaprenol <-> 45 H+ + 45 CMP + Prenol-45n teichoic acid in the cytosol. CDP-glycerol:poly(glycerophosphate) glycerophosphotransferase (EC 2.7.8.12), no gene assigned.
- 45 ATP + 45 D-Alanine + Prenol-45n teichoic acid -> 90 H+ + 45 AMP + 45 PPi + Prenol-45n teichoic acid-alanine substituted in the cytosol. D-alanine-poly(phosphoribitol) ligase (EC 6.1.1.13), no gene assigned.
- Peptidoglycan polymer (n-1 subunits) + Prenol-45n teichoic acid-alanine substituted <-> H+ + Undecaprenylphosphate + glycerol teichoic acid (n=45), linked, D-ala substituted in the cytosol. Teichoic acid (D-alanine substituted) export (EC 7.5.2.4, 3.6.3.40), no gene assigned.
- Peptidoglycan polymer (n-1 subunits) + Prenol-45n teichoic acid-glucose substituted <-> H+ + Undecaprenylphosphate + glycerol teichoic acid (n=45), linked, glucose substituted in the cytosol. Teichoic acid (glucose substituted) export (EC 7.5.2.4, 3.6.3.40), no gene assigned.
- 45 UDP-glucose + Prenol-45n teichoic acid <-> 45 UDP + Prenol-45n teichoic acid-glucose substituted in the cytosol. Poly(glycerol-phosphate) alpha-glucosyltransferase (EC 2.4.1.52), no gene assigned.
- Undecaprenyl-diphospho-N-acetylmuramoyl--N-acetylglucosamine-L-ala-D-glu-meso-2-6-diaminopimeloyl-D-ala-D-ala + Peptidoglycan polymer (n-1 subunits) <-> Bactoprenyl diphosphate + Peptidoglycan polymer (n subunits) in the cytosol. Peptidoglycan subunit synthesis, no gene assigned.
- H2O + Bactoprenyl diphosphate -> 2 H+ + Phosphate + Undecaprenylphosphate in the cytosol. Undecaprenyl-diphosphate phosphohydrolase (EC 3.6.1.27), no gene assigned.
- H2O [cytosol] + ATP [cytosol] + L-Aspartate [extracellular space] -> H+ [cytosol] + ADP [cytosol] + Phosphate [cytosol] + L-Aspartate [cytosol]. ATP phosphohydrolase (polar-amino-acid-importing) (EC 3.6.3.21), encoded by QQR30921_1. MetaNetX MNXR96103.
- H2O [cytosol] + ATP [cytosol] + Sulfate [extracellular space] -> H+ [cytosol] + ADP [cytosol] + Phosphate [cytosol] + Sulfate [cytosol]. sulfate-transporting ATPase (EC 3.6.3.25), no gene assigned. MetaNetX MNXR104655.
- Sulfate [extracellular space] + 2 H+ [extracellular space] <-> 2 H+ [cytosol] + Sulfate [cytosol]. sulfate transport in via proton symport (EC 2.A.53.-.-), encoded by QQR29012_1 or QQR31294_1.
- Sulfate [extracellular space] + 2 Na+ [extracellular space] <-> Sulfate [cytosol] + 2 Na+ [cytosol]. sulfate transport via sodium symport, encoded by QQR29012_1 or QQR31294_1.
- H2O [cytosol] + ATP [cytosol] + Choline [extracellular space] -> H+ [cytosol] + ADP [cytosol] + Phosphate [cytosol] + Choline [cytosol]. choline transport via ABC system, no gene assigned.
- H2O [cytosol] + ATP [cytosol] + Galactose [extracellular space] -> H+ [cytosol] + ADP [cytosol] + Phosphate [cytosol] + Galactose [cytosol]. D-galactose transport via ABC system, encoded by QQR29680_1 or QQR30762_1. MetaNetX MNXR100023.
- H2O [cytosol] + ATP [cytosol] + Putrescine [extracellular space] -> H+ [cytosol] + ADP [cytosol] + Phosphate [cytosol] + Putrescine [cytosol]. putrescine transport via ABC system (EC 3.6.3.31), encoded by QQR30981_1. MetaNetX MNXR103338.
- H+ + NADPH + Putrescine + L-Aspartate4-semialdehyde <-> H2O + NADP + (2S)-2-amino-5-[(3-aminopropyl)amino]pentanoate in the cytosol. carboxyspermidine:NADP+ oxidoreductase (EC 1.5.1.-, 1.5.1.43), no gene assigned.
- H+ + (2S)-2-amino-5-[(3-aminopropyl)amino]pentanoate -> CO2 + Spermidine in the cytosol. carboxyspermidine carboxy-lyase (spermidine-forming) (EC 4.1.1.-, 4.1.1.96), no gene assigned.
- H2O [cytosol] + ATP [cytosol] + L-Histidine [extracellular space] -> H+ [cytosol] + ADP [cytosol] + Phosphate [cytosol] + L-Histidine [cytosol]. ATP phosphohydrolase (polar-amino-acid-importing) (EC 3.6.3.21), encoded by QQR30921_1. MetaNetX MNXR100644.
- H2O [cytosol] + ATP [cytosol] + L-Proline [extracellular space] -> H+ [cytosol] + ADP [cytosol] + Phosphate [cytosol] + L-Proline [cytosol]. nonpolar-amino-acid-transporting ATPase (EC 3.6.3.22), encoded by QQR30921_1. MetaNetX MNXR103210.
- L-Proline [extracellular space] + H+ [extracellular space] <-> H+ [cytosol] + L-Proline [cytosol]. L-proline transport in via proton symport, no gene assigned. MetaNetX MNXR103211.
- H2O [cytosol] + ATP [cytosol] + Xylose [extracellular space] -> H+ [cytosol] + ADP [cytosol] + Phosphate [cytosol] + Xylose [cytosol]. D-xylose transport via ABC system, encoded by QQR29680_1 or QQR30762_1.
- H2O [cytosol] + ATP [cytosol] + L-Valine [extracellular space] -> H+ [cytosol] + ADP [cytosol] + Phosphate [cytosol] + L-Valine [cytosol]. nonpolar-amino-acid-transporting ATPase (EC 3.6.3.22), encoded by QQR30921_1. MetaNetX MNXR105187.
- Pyruvate + L-Valine <-> L-Alanine + 3-Methyl-2-oxobutanoate in the cytosol. L-Valine:pyruvate aminotransferase (EC 2.6.1.66), no gene assigned. KEGG R01215; MetaNetX MNXR105217.
- Na+ [extracellular space] + L-Alanine [extracellular space] <-> L-Alanine [cytosol] + Na+ [cytosol]. Alanine-Sodium symporter, no gene assigned. MetaNetX MNXR95692.
- H+ [extracellular space] + L-Alanine [extracellular space] <-> H+ [cytosol] + L-Alanine [cytosol]. L-alanine transport in via proton symport, no gene assigned. MetaNetX MNXR95704.
- H2O [cytosol] + ATP [cytosol] + L-Threonine [extracellular space] -> H+ [cytosol] + ADP [cytosol] + Phosphate [cytosol] + L-Threonine [cytosol]. ATP phosphohydrolase (polar-amino-acid-importing) (EC 3.6.3.21), encoded by QQR30921_1.
- H2O [cytosol] + ATP [cytosol] + L-Arabinose [extracellular space] -> H+ [cytosol] + ADP [cytosol] + Phosphate [cytosol] + L-Arabinose [cytosol]. L-arabinose transport via ABC system, encoded by QQR29680_1 or QQR30762_1.
- H2O [cytosol] + ATP [cytosol] + Spermidine [extracellular space] -> H+ [cytosol] + ADP [cytosol] + Phosphate [cytosol] + Spermidine [cytosol]. spermidine transport via ABC system (EC 3.6.3.31), encoded by QQR30981_1. MetaNetX MNXR104494.
- H2O [cytosol] + ATP [cytosol] + H2S2O3 [extracellular space] -> H+ [cytosol] + ADP [cytosol] + Phosphate [cytosol] + H2S2O3 [cytosol]. thiosulfate transport via ABC system (EC 3.6.3.25, 7.3.2.d), no gene assigned. MetaNetX MNXR104964.
- H+ [extracellular space] + Uracil [extracellular space] <-> H+ [cytosol] + Uracil [cytosol]. Uracil permease (EC 2.A.40.-.-), encoded by QQR31110_1. MetaNetX MNXR105148.
- H+ [extracellular space] + Uracil [periplasm] <-> H+ [cytosol] + Uracil [cytosol]. transport of uracil [extraorganism-cytosol](secondary symport), encoded by QQR31110_1.
- H+ [extracellular space] + Cytidine [extracellular space] <-> H+ [cytosol] + Cytidine [cytosol]. Transport of cytidine, extracellular, encoded by QQR30762_1. MetaNetX MNXR97044.
- Cytidine [extracellular space] + Na+ [extracellular space] <-> Cytidine [cytosol] + Na+ [cytosol]. cytidine transport in via sodium symport, encoded by QQR30762_1.
- H+ + H2O + Cytidine -> NH3 + Uridine in the cytosol. Cytidine aminohydrolase (EC 3.5.4.5, 3.5.4.14), no gene assigned. KEGG R01878; MetaNetX MNXR97039.
- H+ [extracellular space] + XAN [extracellular space] <-> H+ [cytosol] + XAN [cytosol]. Xanthine ion-coupled transport (EC 2.A.40.-.-), encoded by QQR31639_1. MetaNetX MNXR105227.
- H+ [extracellular space] + XAN [periplasm] <-> H+ [cytosol] + XAN [cytosol]. transport of xanthine [extraorganism-cytosol](secondary symport), encoded by QQR31639_1.
- PRPP + XAN -> H+ + PPi + XMP in the cytosol. XMP:pyrophosphate phosphoribosyltransferase (EC 2.4.2.8), no gene assigned. KEGG R02142; MetaNetX MNXR105243.
- H2O + XMP -> Phosphate + Xanthosine in the cytosol. Xanthosine 5'-phosphate phosphohydrolase (EC 3.1.3.5), no gene assigned. KEGG R02719; MetaNetX MNXR102029.
- H+ [extracellular space] + Xanthosine [extracellular space] <-> H+ [cytosol] + Xanthosine [cytosol]. Xanthosine transport via proton symport, encoded by QQR30762_1. MetaNetX MNXR105246.
- L-Malate [extracellular space] + 2 Na+ [extracellular space] <-> L-Malate [cytosol] + 2 Na+ [cytosol]. Na+/malate symporter, encoded by QQR29363_1.
- 2 H+ [extracellular space] + L-Malate [extracellular space] <-> 2 H+ [cytosol] + L-Malate [cytosol]. Maltose permease MAL31 (EC 2.A.56.-.-), encoded by QQR29363_1.
- H+ [extracellular space] + L-Malate [periplasm] <-> H+ [cytosol] + L-Malate [cytosol]. transport of malate [extraorganism-cytosol](secondary symport) TDT family, encoded by QQR29363_1.
- Phosphate [extracellular space] + 2 Na+ [extracellular space] <-> Phosphate [cytosol] + 2 Na+ [cytosol]. phosphate Na+ symporter, no gene assigned.
- 3 H+ [extracellular space] + Citrate [extracellular space] <-> 3 H+ [cytosol] + Citrate [cytosol]. Transport of citrate, extracellular (EC 2.A.1.6.-), encoded by QQR29385_1 or QQR31252_1.
- H+ [extracellular space] + Citrate [periplasm] <-> H+ [cytosol] + Citrate [cytosol]. transport of citrate [extraorganism-cytosol](secondary symport), encoded by QQR29385_1 or QQR31252_1.
- H2O [cytosol] + ATP [cytosol] + BIOT [extracellular space] -> H+ [cytosol] + ADP [cytosol] + Phosphate [cytosol] + BIOT [cytosol]. Biotin ABC transporter, no gene assigned.
- Phosphate [extracellular space] + 2 H+ [extracellular space] <-> 2 H+ [cytosol] + Phosphate [cytosol]. Inorganic phosphate transporter (EC 2.A.20.-.-), no gene assigned. MetaNetX MNXR102872.
- H+ [extracellular space] + Inosine [extracellular space] <-> H+ [cytosol] + Inosine [cytosol]. INSt2r, encoded by QQR30762_1. MetaNetX MNXR100850.
- H+ [extracellular space] + Inosine [periplasm] <-> H+ [cytosol] + Inosine [cytosol]. transport of inosine [extraorganism-cytosol](secondary symport), encoded by QQR30762_1.
- H+ [extracellular space] + Adenosine [extracellular space] <-> H+ [cytosol] + Adenosine [cytosol]. ADNt2r, encoded by QQR30762_1. MetaNetX MNXR95461.
- H+ [extracellular space] + Adenosine [periplasm] <-> H+ [cytosol] + Adenosine [cytosol]. transport of adenosine [extraorganism-cytosol](secondary symport), encoded by QQR30762_1.
- NH3 [extracellular space] <-> NH3 [cytosol]. Ammonia transport via diffusion, encoded by QQR30767_1. MetaNetX MNXR101950.
- Phosphoenolpyruvate [cytosol] + D-Fructose [extracellular space] -> Pyruvate [cytosol] + D-fructose-1-phosphate [cytosol]. D-fructose transport via PEP:Pyr PTS, encoded by QQR28860_1 or QQR30762_1.
- NAD + D-Lactate <-> Pyruvate + H+ + NADH in the cytosol. (R)-Lactate:NAD+ oxidoreductase (EC 1.1.1.28), no gene assigned. KEGG R00704; MetaNetX MNXR101037.
- Glycine [extracellular space] + H+ [extracellular space] <-> H+ [cytosol] + Glycine [cytosol]. glycine transport in/out via proton symport (EC 2.A.3.1.-), no gene assigned. MetaNetX MNXR100368.
- Glycine [extracellular space] + Na+ [extracellular space] <-> Glycine [cytosol] + Na+ [cytosol]. glycine transport in via sodium symport (periplasm), no gene assigned.
- H+ + Glycine + Succinyl-CoA -> CO2 + CoA + 5-Aminolevulinate in the cytosol. Succinyl-CoA:glycine C-succinyl-transferase(decarboxylating) (EC 2.3.1.37), no gene assigned. KEGG R00830; MetaNetX MNXR95695.
- 2 5-Aminolevulinate -> H+ + 2 H2O + Porphobilinogen in the cytosol. 5-aminolevulinate hydro-lyase (adding 5-aminolevulinate and cyclizing; porphobilinogen-forming) (EC 4.2.1.24), no gene assigned. KEGG R00036; MetaNetX MNXR103095.
- H2O + 4 Porphobilinogen -> 4 NH3 + Hydroxymethylbilane in the cytosol. porphobilinogen:(4-[2-carboxyethyl]-3-[carboxymethyl]pyrrol-2-yl)methyltransferase (hydrolysing) (EC 2.5.1.61, 4.3.1.8), no gene assigned. KEGG R00084; MetaNetX MNXR100658.
- Hydroxymethylbilane <-> H2O + UroporphyrinogenIII in the cytosol. Hydroxymethylbilane hydro-lyase(cyclizing) (EC 4.2.1.75), no gene assigned. KEGG R03165; MetaNetX MNXR105139.
- 2 S-Adenosyl-L-methionine + UroporphyrinogenIII <-> H+ + 2 S-Adenosyl-homocysteine + Precorrin 2 in the cytosol. S-Adenosyl-L-methionine:uroporphyrin-III C-methyltransferase (EC 2.1.1.107), no gene assigned. KEGG R03194; MetaNetX MNXR105137.
- H2O + S-Adenosyl-homocysteine <-> Adenine + S-Ribosylhomocysteine in the cytosol. S-Adenosyl-L-homocysteine homocysteinylribohydrolase (EC 3.2.2.9), no gene assigned. KEGG R00194; MetaNetX MNXR95625.
- PRPP + Adenine -> H+ + AMP + PPi in the cytosol. AMP:diphosphate phospho-D-ribosyltransferase (EC 2.4.2.8), no gene assigned. KEGG R00190; MetaNetX MNXR95482.
- H2O + S-Ribosylhomocysteine <-> Homocysteine + D-Ribose in the cytosol. S-(5-deoxy-D-ribos-5-yl)-L-homocysteine homocysteine-lyase (EC 4.4.1.21, 3.13.1.2), no gene assigned.
- H2O [cytosol] + ATP [cytosol] + D-Ribose [cytosol] -> H+ [cytosol] + ADP [cytosol] + Phosphate [cytosol] + D-Ribose [extracellular space]. D-ribose transport out via ABC system (EC 3.A.1.2.-), encoded by QQR30762_1.
- H2O [cytosol] + ATP [cytosol] + D-Ribose [extracellular space] -> H+ [cytosol] + ADP [cytosol] + Phosphate [cytosol] + D-Ribose [cytosol]. monosaccharide-transporting ATPase (EC 3.6.3.17), encoded by QQR30762_1. MetaNetX MNXR104034.
- NAD + Precorrin 2 -> 2 H+ + NADH + Sirohydrochlorin in the cytosol. S-Adenosyl-L-methionine:uroporphyrin-III C-methyltransferase (EC 1.3.1.76), no gene assigned. KEGG R03947; MetaNetX MNXR104373.
- Fe2+ + Sirohydrochlorin <-> 2 H+ + Siroheme in the cytosol. sirohydrochlorin ferrochelatase, no gene assigned.
- 4 H+ + UroporphyrinogenIII -> 4 CO2 + CoproporphyrinogenIII in the cytosol. Uroporphyrinogen-III carboxy-lyase (EC 4.1.1.37), no gene assigned. KEGG R03197; MetaNetX MNXR105140.
- 2 S-Adenosyl-L-methionine + CoproporphyrinogenIII -> 2 CO2 + 2 L-Methionine + ProtoporphyrinogenIX + 2 5'-Deoxyadenosine in the cytosol. coproporphyrinogen-III:S-adenosyl-L-methionine oxidoreductase(decarboxylating) (EC 1.3.98.3), no gene assigned. KEGG R06895; MetaNetX MNXR96881.
- 3 Fumarate + ProtoporphyrinogenIX -> 3 Succinate + Protoporphyrin in the cytosol. protoporphyrinogen oxidase (anaerobic) (EC 1.3.3.4), no gene assigned.
- Acetyl-CoA + Succinate <-> Acetate + Succinyl-CoA in the cytosol. RXN-8807 (EC 2.8.3.18), no gene assigned.
- H+ [extracellular space] + Acetate [extracellular space] <-> H+ [cytosol] + Acetate [cytosol]. acetate reversible transport via proton symport (EC 2.A.1.13.-), no gene assigned. MetaNetX MNXR95429.
- Fe2+ + Protoporphyrin <-> 2 H+ + Heme in the cytosol. protoheme ferro-lyase (protoporphyrin-forming) (EC 4.99.1.1), no gene assigned.
- H2O [cytosol] + ATP [cytosol] + Heme [cytosol] -> H+ [cytosol] + ADP [cytosol] + Phosphate [cytosol] + Heme [extracellular space]. heme-transporting ATPase (EC 3.6.3.41), encoded by QQR28813_1.
- H2O [cytosol] + ATP [cytosol] + Heme [extracellular space] -> H+ [cytosol] + ADP [cytosol] + Phosphate [cytosol] + Heme [cytosol]. Heme transport via ABC system, encoded by QQR28813_1.
- 5'-Deoxyadenosine [cytosol] <-> 5'-Deoxyadenosine [extracellular space]. deoxyadenosine transport, no gene assigned.
- Phosphate + 5'-Deoxyadenosine -> Adenine + 5-Deoxyribose-1-phosphate in the cytosol. 5-deoxyadenosine phosphorylase (EC 2.4.2.28), no gene assigned.
- H+ [cytosol] + K+ [extracellular space] <-> H+ [extracellular space] + K+ [cytosol]. potassium irreversible transport via proton symporter (EC 2.A.37.-.-), encoded by QQR29261_1 or QQR31808_1. MetaNetX MNXR100951.
- 2 H+ [cytosol] + Mn2+ [extracellular space] <-> Mn2+ [cytosol] + 2 H+ [extracellular space]. manganese transport in via proton antiport (EC 2.A.55.-.-), encoded by QQR31252_1.
- H2O [cytosol] + ATP [cytosol] + Na+ [cytosol] -> H+ [cytosol] + ADP [cytosol] + Phosphate [cytosol] + Na+ [extracellular space]. Na(+)-transporting ATPase (EC 3.6.3.7, 7.2.2.1, 7.2.2.3), encoded by QQR28727_1 or QQR28766_1 or QQR28768_1 or QQR28863_1 or QQR28864_1 or QQR29181_1 or QQR30981_1. MetaNetX MNXR101802.
- H+ [extracellular space] + L-Rhamnose [extracellular space] <-> H+ [cytosol] + L-Rhamnose [cytosol]. L-rhamnose transport via proton symport, encoded by QQR29001_1. MetaNetX MNXR104041.
- H+ [extracellular space] + L-Fucose [extracellular space] <-> H+ [cytosol] + L-Fucose [cytosol]. L-fucose transport via proton symport, encoded by QQR29680_1.
- H2O [cytosol] + ATP [cytosol] + L-Alanine [extracellular space] -> H+ [cytosol] + ADP [cytosol] + Phosphate [cytosol] + L-Alanine [cytosol]. L-alanine transport via ABC system (periplasm) (EC 3.6.3.22), encoded by QQR29001_1 or QQR30921_1 or QQR31378_1.
- H+ [cytosol] + 2 Cl- [extracellular space] <-> H+ [extracellular space] + 2 Cl- [cytosol]. Chloride/proton antiport, encoded by QQR29012_1 or QQR29385_1 or QQR31294_1. MetaNetX MNXR96796.
- H+ [extracellular space] + Deoxyguanosine [extracellular space] <-> H+ [cytosol] + Deoxyguanosine [cytosol]. deoxyguanosine transport in via proton symport (periplasm), encoded by QQR30762_1.
- H+ [extracellular space] + D-Lactate [extracellular space] <-> H+ [cytosol] + D-Lactate [cytosol]. D-lactate transport via proton symport (periplasm), encoded by QQR29363_1. MetaNetX MNXR97838.
- H+ [extracellular space] + D-Lactate [periplasm] <-> H+ [cytosol] + D-Lactate [cytosol]. transport of d-lactate [extraorganism-cytosol](secondary symport), encoded by QQR29363_1.
- Phosphoenolpyruvate [cytosol] + D-Fructose [extracellular space] -> Pyruvate [cytosol] + D-fructose-6-phosphate [cytosol]. Fructose transport via PEP:Pyr PTS (f6p generating) (periplasm), encoded by QQR28860_1 or QQR30762_1.
- H2O [cytosol] + ATP [cytosol] + Hg2+ [cytosol] -> H+ [cytosol] + ADP [cytosol] + Phosphate [cytosol] + Hg2+ [extracellular space]. Mercury (Hg+2) ABC transporter (periplasm), encoded by QQR30968_1 or QQR31660_1.
- H2O [cytosol] + ATP [cytosol] + K+ [extracellular space] -> H+ [cytosol] + ADP [cytosol] + Phosphate [cytosol] + K+ [cytosol]. K(+)-importing ATPase (EC 3.6.3.10, 3.6.3.12, 7.2.2.d), encoded by QQR29181_1. MetaNetX MNXR100657.
- H2O [cytosol] + ATP [cytosol] + Maltotetraose [extracellular space] -> H+ [cytosol] + ADP [cytosol] + Phosphate [cytosol] + Maltotetraose [cytosol]. maltotetraose transport via ABC system (periplasm) (EC 3.6.3.18, 7.5.2.1), encoded by QQR29680_1. MetaNetX MNXR101360.
- 2 H+ [cytosol] + Mg [extracellular space] <-> 2 H+ [extracellular space] + Mg [cytosol]. magnesium (Mg+2) transport in/out via proton antiport (periplasm), encoded by QQR31252_1.
- H2O [cytosol] + ATP [cytosol] + Mg [extracellular space] -> H+ [cytosol] + ADP [cytosol] + Phosphate [cytosol] + Mg [cytosol]. Mg2+-importing ATPase (EC 3.6.3.2, 7.2.2.m), encoded by QQR29181_1. MetaNetX MNXR101505.
- H+ [extracellular space] + Thiamin [extracellular space] <-> H+ [cytosol] + Thiamin [cytosol]. Thiamine transporter, encoded by QQR29012_1.
- ATP + Thiamin -> H+ + TPP + AMP in the cytosol. ATP:thiamine diphosphotransferase (EC 2.7.6.2), no gene assigned. KEGG R00619; MetaNetX MNXR104886.
- H+ [extracellular space] + D-Fructose [extracellular space] <-> H+ [cytosol] + D-Fructose [cytosol]. D-fructose transport in via proton symport, encoded by QQR30762_1.
- NAD + Sorbitol <-> H+ + NADH + D-Fructose in the cytosol. D-Glucitol:NAD+ 2-oxidoreductase (EC 1.1.1.14), no gene assigned. KEGG R00875; MetaNetX MNXR104283.
- H2O [cytosol] + ATP [cytosol] + Pb [cytosol] -> H+ [cytosol] + ADP [cytosol] + Phosphate [cytosol] + Pb [extracellular space]. Lead (Pb+2) ABC transporter, encoded by QQR30968_1 or QQR31660_1.
- H2O [cytosol] + ATP [cytosol] + K+ [extracellular space] -> ADP [cytosol] + Phosphate [cytosol] + H+ [extracellular space] + K+ [cytosol]. H+/K+ gastric/non-gastric P-ATPase and ABC ATPase, encoded by QQR29181_1. MetaNetX MNXR100657.
- H2O [cytosol] + ATP [cytosol] + Na+ [cytosol] + K+ [extracellular space] -> H+ [cytosol] + ADP [cytosol] + Phosphate [cytosol] + Na+ [extracellular space] + K+ [cytosol]. Na+/K+-exchanging ATPase, encoded by QQR29181_1.
- Na+ [extracellular space] + K+ [cytosol] <-> Na+ [cytosol] + K+ [extracellular space]. potassium sodium antiporter, encoded by QQR29261_1 or QQR31808_1. MetaNetX MNXR101907.
- H2O [cytosol] + ATP [cytosol] + D-Arabinose [extracellular space] -> H+ [cytosol] + ADP [cytosol] + Phosphate [cytosol] + D-Arabinose [cytosol]. L-arabinose transport via ABC system, encoded by QQR29680_1 or QQR30762_1.
- CoA [extracellular space] <-> CoA [cytosol]. CoA transporter, encoded by QQR29184_1.
- H2O [cytosol] + ATP [cytosol] + L-Serine [extracellular space] -> H+ [cytosol] + ADP [cytosol] + Phosphate [cytosol] + L-Serine [cytosol]. ATP phosphohydrolase (polar-amino-acid-importing) (EC 3.6.3.21), encoded by QQR30921_1.
- L-Serine + CDP-1,2-dioctadecanoylglycerol -> 2 H+ + CMP + phosphatidylserine dioctadecanoyl in the cytosol. Phosphatidylserine syntase (n-C18:0) (EC 2.7.8.8), no gene assigned.
- 2 H+ + phosphatidylserine dioctadecanoyl -> CO2 + phosphatidylethanolamine dioctadecanoyl in the cytosol. Phosphatidylserine decarboxylase (n-C18:0) (EC 4.1.1.65), no gene assigned.
- L-Serine + CDP-1,2-diisoheptadecanoylglycerol -> 2 H+ + CMP + Diisoheptadecanoylphosphatidylserine in the cytosol. isoheptadecanoyl-CDPdiacylglycerol-serine O-phosphatidyltransferase (EC 2.7.8.8), no gene assigned.
- 2 H+ + Diisoheptadecanoylphosphatidylserine <-> CO2 + Diisoheptadecanoylphosphatidylethanolamine in the cytosol. isoheptadecanoyl-phosphatidylserine decarboxylase (EC 4.1.1.65), no gene assigned.
- L-Serine + CDP-1,2-dianteisoheptadecanoylglycerol -> 2 H+ + CMP + Dianteisoheptadecanoylphosphatidylserine in the cytosol. anteisoheptadecanoyl-CDPdiacylglycerol-serine O-phosphatidyltransferase (EC 2.7.8.8), no gene assigned.
- 2 H+ + Dianteisoheptadecanoylphosphatidylserine <-> CO2 + Dianteisoheptadecanoylphosphatidylethanolamine in the cytosol. anteisoheptadecanoyl-phosphatidylserine decarboxylase (EC 4.1.1.65), no gene assigned.
- H2O [cytosol] + ATP [cytosol] + Maltodextrin [extracellular space] -> H+ [cytosol] + ADP [cytosol] + Phosphate [cytosol] + Maltodextrin [cytosol]. rxn11140, encoded by QQR29680_1.
- H+ [extracellular space] + NH3 [extracellular space] -> H+ [cytosol] + NH3 [cytosol]. ammonia transporter, encoded by QQR30767_1.
- H+ [extracellular space] + L-Lactate [periplasm] <-> H+ [cytosol] + L-Lactate [cytosol]. transport of lactate [extraorganism-cytosol](secondary symport), encoded by QQR29363_1.
- H+ [extracellular space] + L-Lactate [extracellular space] <-> H+ [cytosol] + L-Lactate [cytosol]. L-lactate reversible transport via proton symport, encoded by QQR29363_1. MetaNetX MNXR101277.
- L-Lactate [cytosol] + H+ [extracellular space] -> H+ [cytosol] + L-Lactate [extracellular space]. L-lactate transport out via proton antiport, encoded by QQR29363_1.
- H+ [extracellular space] + L-Tyrosine [periplasm] <-> H+ [cytosol] + L-Tyrosine [cytosol]. transport of l-tyrosine [extraorganism-cytosol](secondary symport), encoded by QQR29363_1.
- H+ [extracellular space] + L-Tyrosine [extracellular space] <-> H+ [cytosol] + L-Tyrosine [cytosol]. TYRt6 (EC 2.A.3.1.-), encoded by QQR29363_1. MetaNetX MNXR105003.
- L-Tyrosine [cytosol] + H+ [extracellular space] -> H+ [cytosol] + L-Tyrosine [extracellular space]. L-tyrosine transport in via proton antiport (vacuolar), encoded by QQR29363_1.
- H+ [extracellular space] + Fe2+ [periplasm] -> H+ [cytosol] + Fe2+ [cytosol]. transport of fe+2 [extraorganism-cytosol](secondary symport), encoded by QQR31252_1.
- H+ [extracellular space] + Fe2+ [extracellular space] <-> H+ [cytosol] + Fe2+ [cytosol]. Transport of Fe2+, encoded by QQR31252_1. MetaNetX MNXR99501.
- H+ [extracellular space] + Fe2+ [cytosol] -> H+ [cytosol] + Fe2+ [extracellular space]. iron (Fe+2) transport out via proton antiport (periplasm), encoded by QQR31252_1. MetaNetX MNXR99506.
- H2O [cytosol] + ATP [cytosol] + Fe2+ [extracellular space] -> H+ [cytosol] + ADP [cytosol] + Phosphate [cytosol] + Fe2+ [cytosol]. iron (II) transport via ABC system, encoded by QQR28691_1 or QQR29680_1 or QQR30954_1 or QQR30968_1 or QQR31713_1 or QQR32086_1.
- H+ [cytosol] + NADH [cytosol] + 2 Na+ [cytosol] + Ubiquinone-8 [cytosol] -> NAD [cytosol] + 2 Na+ [extracellular space] + Ubiquinol-8 [cytosol]. NADH-Ubiquinone Oxidoreductase (Na+ translocating), encoded by QQR29012_1 or QQR29261_1 or QQR29363_1 or QQR29385_1 or QQR29946_1 or QQR31294_1 or QQR31808_1.
- H2O [cytosol] + ATP [cytosol] + GABA [extracellular space] -> H+ [cytosol] + ADP [cytosol] + Phosphate [cytosol] + GABA [cytosol]. 4-Aminobutyrate transport via ABC system, encoded by QQR30981_1.
- H2O [cytosol] + ATP [cytosol] + D-Mannose [extracellular space] -> H+ [cytosol] + ADP [cytosol] + Phosphate [cytosol] + D-Mannose [cytosol]. D-mannose transport via ABC system, encoded by QQR29001_1 or QQR29680_1.
- ATP + D-Mannose -> H+ + ADP + D-mannose-6-phosphate in the cytosol. ATP:D-mannose 6-phosphotransferase (EC 2.7.1.7), no gene assigned. KEGG R01326; MetaNetX MNXR95795.
- H2O [cytosol] + ATP [cytosol] + D-Mannitol [extracellular space] -> H+ [cytosol] + ADP [cytosol] + Phosphate [cytosol] + D-Mannitol [cytosol]. D-mannitol transport via ABC system, encoded by QQR29680_1.
- H+ [cytosol] + Deoxycholate [cytosol] <-> H+ [extracellular space] + Deoxycholate [extracellular space]. Deoxycholate transporter, encoded by QQR29012_1 or QQR29385_1.
- H2O [cytosol] + ATP [cytosol] + Folate [extracellular space] -> H+ [cytosol] + ADP [cytosol] + Phosphate [cytosol] + Folate [cytosol]. folate ABC transporter, encoded by QQR31590_1 or QQR31595_1.
- 2 H+ + 2 NADPH + Folate -> 2 NADP + Tetrahydrofolate in the cytosol. 5,6,7,8-tetrahydrofolate:NADP+ oxidoreductase (EC 1.5.1.3, 1.5.1.4), no gene assigned. KEGG R00940; MetaNetX MNXR104810.
- H2O [extracellular space] <-> H2O [cytosol]. H2Ot5, no gene assigned. MetaNetX MNXR98641.
- CO2 [extracellular space] <-> CO2 [cytosol]. CO2 transporter via diffusion, no gene assigned. MetaNetX MNXR96810.
- O2 [extracellular space] <-> O2 [cytosol]. O2 transport via diffusion, no gene assigned. MetaNetX MNXR102090.
- H+ [extracellular space] + 5-Methylthio-D-ribose [extracellular space] <-> H+ [cytosol] + 5-Methylthio-D-ribose [cytosol]. 5-Methylthio-D-ribose transport in/out via proton symport, no gene assigned.
- H+ [extracellular space] + Propionate [extracellular space] <-> H+ [cytosol] + Propionate [cytosol]. propionate transp or t in via proton symp or t (EC 2.A.20.-.-), no gene assigned.
- Urea [extracellular space] <-> Urea [cytosol]. Urea transport via facilitate diffusion, no gene assigned. MetaNetX MNXR105156.